One subsystem of AGORA2 Staphylococcus aureus subsp aureus CIG1114, a genome-scale metabolic model of Staphylococcus aureus subsp aureus CIG1114, version 2.01: 7 reactions and 9 genes.

- Formate + NAD+ -> CO2 + NADH in the cytosol. Formate Dehydrogenase (EC 1.2.1.2), encoded by DH34_RS04390 or DH34_RS07410 or DH34_RS04240.
- CO2 + glycolaldehyde -> H+ + 3-hydroxypyruvate in the cytosol. Glycoaldehyde:CO2 ligase (EC 4.1.1.40), no gene assigned.
- Oxidized ferredoxin + 2 L-glutamate <-> 2-Oxoglutarate + Reduced ferredoxin + L-glutamine in the cytosol. glu-L[c]:ferredoxin oxidoreductase (transaminating) (EC 1.4.7.1), encoded by 931433.3.320_5.peg.
- glyoxylate + H2O + NAD+ -> 2 H+ + NADH + oxalate(2-) in the cytosol. Glyoxylate Oxidase, encoded by DH34_RS16750 or DH34_RS17805.
- glyoxylate + H+ + NADH -> glycolate + NAD+ in the cytosol. Glycolate dehydrogenase (NAD) (EC 1.1.1.26), encoded by (DH34_RS04370 or DH34_RS11010) and (DH34_RS11010 or DH34_RS04370).
- glyoxylate + H+ + NADPH -> glycolate + NADP+ in the cytosol. Glycolate Dehydrogenase (NADP) (EC 1.1.1.79), encoded by (DH34_RS11010 or DH34_RS04370) and (DH34_RS04370 or DH34_RS11010).
- 2-phosphonatoglycolate(3-) + H2O -> glycolate + phosphate in the cytosol. Phosphoglycolate Phosphatase (EC 3.1.3.18), encoded by DH34_RS04450.

Subsystem: Glyoxylate and dicarboxylate metabolism